Transport, Inner Membrane in an organism or community that the file does not name (part 2 of 2)
Subsystem of SRR9206446.asm1 (Gibbons-Lab/2021_microbiome_course_data), a genome-scale metabolic model of an organism or community that the file does not name. It holds 223 reactions and 82 genes.
The model file names no subsystems; reactions are grouped by the subsystem or pathway that their identifiers have in BiGG, VMH, KEGG or MetaCyc, so a group may be only a fragment of its pathway.

121. Phosphatidate transport via ABC system (n-C12:0, periplasm) (PA120abcpp)
   ATP [cytosol] + H2O [cytosol] + 1,2-didodecanoyl-sn-glycerol 3-phosphate [cytosol] => ADP [cytosol] + H+ [cytosol] + 1,2-didodecanoyl-sn-glycerol 3-phosphate [periplasm] + Phosphate [cytosol]
   Genes: k141_129_32
   MetaNetX MNXR102304

122. Phosphatidate transport via ABC system (n-C14:0, periplasm) (PA140abcpp)
   ATP [cytosol] + H2O [cytosol] + 1,2-ditetradecanoyl-sn-glycerol 3-phosphate [cytosol] => ADP [cytosol] + H+ [cytosol] + 1,2-ditetradecanoyl-sn-glycerol 3-phosphate [periplasm] + Phosphate [cytosol]
   Genes: k141_129_32
   MetaNetX MNXR102305

123. Phosphatidate transport via ABC system (n-C14:1, periplasm) (PA141abcpp)
   ATP [cytosol] + H2O [cytosol] + 1,2-ditetradec-7-enoyl-sn-glycerol 3-phosphate [cytosol] => ADP [cytosol] + H+ [cytosol] + 1,2-ditetradec-7-enoyl-sn-glycerol 3-phosphate [periplasm] + Phosphate [cytosol]
   Genes: k141_129_32
   MetaNetX MNXR102306

124. Phosphatidate transport via ABC system (n-C16:0, periplasm) (PA160abcpp)
   ATP [cytosol] + H2O [cytosol] + 1,2-dihexadecanoyl-sn-glycerol 3-phosphate [cytosol] => ADP [cytosol] + H+ [cytosol] + 1,2-dihexadecanoyl-sn-glycerol 3-phosphate [periplasm] + Phosphate [cytosol]
   Genes: k141_129_32
   MetaNetX MNXR102307

125. Phosphatidate transport via ABC system (n-C16:1, periplasm) (PA161abcpp)
   ATP [cytosol] + H2O [cytosol] + 1,2-dihexadec-9-enoyl-sn-glycerol 3-phosphate [cytosol] => ADP [cytosol] + H+ [cytosol] + 1,2-dihexadec-9-enoyl-sn-glycerol 3-phosphate [periplasm] + Phosphate [cytosol]
   Genes: k141_129_32
   MetaNetX MNXR102308

126. Phosphatidate transport via ABC system (n-C18:0, periplasm) (PA180abcpp)
   ATP [cytosol] + H2O [cytosol] + 1,2-dioctadecanoyl-sn-glycerol 3-phosphate [cytosol] => ADP [cytosol] + H+ [cytosol] + 1,2-dioctadecanoyl-sn-glycerol 3-phosphate [periplasm] + Phosphate [cytosol]
   Genes: k141_129_32
   MetaNetX MNXR102309

127. Phosphatidate transport via ABC system (n-C18:1, periplasm) (PA181abcpp)
   ATP [cytosol] + H2O [cytosol] + 1,2-dioctadec-11-enoyl-sn-glycerol 3-phosphate [cytosol] => ADP [cytosol] + H+ [cytosol] + 1,2-dioctadec-11-enoyl-sn-glycerol 3-phosphate [periplasm] + Phosphate [cytosol]
   Genes: k141_129_32
   MetaNetX MNXR102310

128. Phosphatidylethanolamine transport via ABC system (n-C12:0, periplasm) (PE120abcpp)
   ATP [cytosol] + H2O [cytosol] + Phosphatidylethanolamine (didodecanoyl, n-C12:0) [cytosol] => ADP [cytosol] + H+ [cytosol] + Phosphatidylethanolamine (didodecanoyl, n-C12:0) [periplasm] + Phosphate [cytosol]
   Genes: k141_129_32
   MetaNetX MNXR102441

129. Phosphatidylethanolamine transport via ABC system (n-C14:0, periplasm) (PE140abcpp)
   ATP [cytosol] + H2O [cytosol] + Phosphatidylethanolamine (ditetradecanoyl, n-C14:0) [cytosol] => ADP [cytosol] + H+ [cytosol] + Phosphatidylethanolamine (ditetradecanoyl, n-C14:0) [periplasm] + Phosphate [cytosol]
   Genes: k141_129_32
   MetaNetX MNXR102442

130. Phosphatidylethanolamine transport via ABC system (n-C14:1, periplasm) (PE141abcpp)
   ATP [cytosol] + H2O [cytosol] + Phosphatidylethanolamine (ditetradec-7-enoyl, n-C14:1) [cytosol] => ADP [cytosol] + H+ [cytosol] + Phosphatidylethanolamine (ditetradec-7-enoyl, n-C14:1) [periplasm] + Phosphate [cytosol]
   Genes: k141_129_32
   MetaNetX MNXR102443

131. Phosphatidylethanolamine transport via ABC system (n-C16:0, periplasm) (PE160abcpp)
   ATP [cytosol] + H2O [cytosol] + Phosphatidylethanolamine (dihexadecanoyl, n-C16:0) [cytosol] => ADP [cytosol] + H+ [cytosol] + Phosphatidylethanolamine (dihexadecanoyl, n-C16:0) [periplasm] + Phosphate [cytosol]
   Genes: k141_129_32
   MetaNetX MNXR102444

132. Phosphatidylethanolamine transport via ABC system (n-C16:1, periplasm) (PE161abcpp)
   ATP [cytosol] + H2O [cytosol] + Phosphatidylethanolamine (dihexadec-9enoyl, n-C16:1) [cytosol] => ADP [cytosol] + H+ [cytosol] + Phosphatidylethanolamine (dihexadec-9enoyl, n-C16:1) [periplasm] + Phosphate [cytosol]
   Genes: k141_129_32
   MetaNetX MNXR102445

133. Phosphatidylethanolamine transport via ABC system (n-C18:0, periplasm) (PE180abcpp)
   ATP [cytosol] + H2O [cytosol] + Phosphatidylethanolamine (dioctadecanoyl, n-C18:0) [cytosol] => ADP [cytosol] + H+ [cytosol] + Phosphatidylethanolamine (dioctadecanoyl, n-C18:0) [periplasm] + Phosphate [cytosol]
   Genes: k141_129_32
   MetaNetX MNXR102450

134. Phosphatidylethanolamine transport via ABC system (n-C18:1, periplasm) (PE181abcpp)
   ATP [cytosol] + H2O [cytosol] + Phosphatidylethanolamine (dioctadec-11-enoyl, n-C18:1) [cytosol] => ADP [cytosol] + H+ [cytosol] + Phosphatidylethanolamine (dioctadec-11-enoyl, n-C18:1) [periplasm] + Phosphate [cytosol]
   Genes: k141_129_32
   MetaNetX MNXR102459

135. Phosphatidylglycerol transport via ABC system (n-C12:0, periplasm) (PG120abcpp)
   ATP [cytosol] + H2O [cytosol] + Phosphatidylglycerol (didodecanoyl, n-C12:0) [cytosol] => ADP [cytosol] + H+ [cytosol] + Phosphatidylglycerol (didodecanoyl, n-C12:0) [periplasm] + Phosphate [cytosol]
   Genes: k141_129_32
   MetaNetX MNXR102516

136. Phosphatidylglycerol transport via ABC system (n-C14:0, periplasm) (PG140abcpp)
   ATP [cytosol] + H2O [cytosol] + Phosphatidylglycerol (ditetradecanoyl, n-C14:0) [cytosol] => ADP [cytosol] + H+ [cytosol] + Phosphatidylglycerol (ditetradecanoyl, n-C14:0) [periplasm] + Phosphate [cytosol]
   Genes: k141_129_32
   MetaNetX MNXR102517

137. Phosphatidylglycerol transport via ABC system (n-C14:1, periplasm) (PG141abcpp)
   ATP [cytosol] + H2O [cytosol] + Phosphatidylglycerol (ditetradec-7-enoyl, n-C14:1) [cytosol] => ADP [cytosol] + H+ [cytosol] + Phosphatidylglycerol (ditetradec-7-enoyl, n-C14:1) [periplasm] + Phosphate [cytosol]
   Genes: k141_129_32
   MetaNetX MNXR102518

138. Phosphatidylglycerol transport via ABC system (n-C16:0, periplasm) (PG160abcpp)
   ATP [cytosol] + H2O [cytosol] + Phosphatidylglycerol (dihexadecanoyl, n-C16:0) [cytosol] => ADP [cytosol] + H+ [cytosol] + Phosphatidylglycerol (dihexadecanoyl, n-C16:0) [periplasm] + Phosphate [cytosol]
   Genes: k141_129_32
   MetaNetX MNXR102519

139. Phosphatidylglycerol transport via ABC system (n-C16:1, periplasm) (PG161abcpp)
   ATP [cytosol] + H2O [cytosol] + Phosphatidylglycerol (dihexadec-9-enoyl, n-C16:1) [cytosol] => ADP [cytosol] + H+ [cytosol] + Phosphatidylglycerol (dihexadec-9-enoyl, n-C16:1) [periplasm] + Phosphate [cytosol]
   Genes: k141_129_32
   MetaNetX MNXR102520

140. Phosphatidylglycerol transport via ABC system (n-C18:0, periplasm) (PG180abcpp)
   ATP [cytosol] + H2O [cytosol] + Phosphatidylglycerol (dioctadecanoyl, n-C18:0) [cytosol] => ADP [cytosol] + H+ [cytosol] + Phosphatidylglycerol (dioctadecanoyl, n-C18:0) [periplasm] + Phosphate [cytosol]
   Genes: k141_129_32
   MetaNetX MNXR102521

141. Phosphatidylglycerol transport via ABC system (n-C18:1, periplasm) (PG181abcpp)
   ATP [cytosol] + H2O [cytosol] + Phosphatidylglycerol (dioctadec-11-enoyl, n-C18:1) [cytosol] => ADP [cytosol] + H+ [cytosol] + Phosphatidylglycerol (dioctadec-11-enoyl, n-C18:1) [periplasm] + Phosphate [cytosol]
   Genes: k141_129_32
   MetaNetX MNXR102524

142. Phosphatidylglycerophosphate transport via ABC system (n-C12:0, periplasm) (PGP120abcpp)
   ATP [cytosol] + H2O [cytosol] + Phosphatidylglycerophosphate (didodecanoyl, n-C12:0) [cytosol] => ADP [cytosol] + H+ [cytosol] + Phosphatidylglycerophosphate (didodecanoyl, n-C12:0) [periplasm] + Phosphate [cytosol]
   Genes: k141_129_32
   MetaNetX MNXR102550

143. Phosphatidylglycerophosphate transport via ABC system (n-C14:0, periplasm) (PGP140abcpp)
   ATP [cytosol] + H2O [cytosol] + Phosphatidylglycerophosphate (ditetradecanoyl, n-C14:0) [cytosol] => ADP [cytosol] + H+ [cytosol] + Phosphatidylglycerophosphate (ditetradecanoyl, n-C14:0) [periplasm] + Phosphate [cytosol]
   Genes: k141_129_32
   MetaNetX MNXR102551

144. Phosphatidylglycerophosphate transport via ABC system (n-C14:1, periplasm) (PGP141abcpp)
   ATP [cytosol] + H2O [cytosol] + Phosphatidylglycerophosphate (ditetradec-7-enoyl, n-C14:1) [cytosol] => ADP [cytosol] + H+ [cytosol] + Phosphatidylglycerophosphate (ditetradec-7-enoyl, n-C14:1) [periplasm] + Phosphate [cytosol]
   Genes: k141_129_32
   MetaNetX MNXR102552

145. Phosphatidylglycerophosphate transport via ABC system (n-C16:0, periplasm) (PGP160abcpp)
   ATP [cytosol] + H2O [cytosol] + Phosphatidylglycerophosphate (dihexadecanoyl, n-C16:0) [cytosol] => ADP [cytosol] + H+ [cytosol] + Phosphatidylglycerophosphate (dihexadecanoyl, n-C16:0) [periplasm] + Phosphate [cytosol]
   Genes: k141_129_32
   MetaNetX MNXR102553

146. Phosphatidylglycerophosphate transport via ABC system (n-C16:1, periplasm) (PGP161abcpp)
   ATP [cytosol] + H2O [cytosol] + Phosphatidylglycerophosphate (dihexadec-9-enoyl, n-C16:1) [cytosol] => ADP [cytosol] + H+ [cytosol] + Phosphatidylglycerophosphate (dihexadec-9-enoyl, n-C16:1) [periplasm] + Phosphate [cytosol]
   Genes: k141_129_32
   MetaNetX MNXR102554

147. Phosphatidylglycerophosphate transport via ABC system (n-C18:0, periplasm) (PGP180abcpp)
   ATP [cytosol] + H2O [cytosol] + Phosphatidylglycerophosphate (dioctadecanoyl, n-C18:0) [cytosol] => ADP [cytosol] + H+ [cytosol] + Phosphatidylglycerophosphate (dioctadecanoyl, n-C18:0) [periplasm] + Phosphate [cytosol]
   Genes: k141_129_32
   MetaNetX MNXR102555

148. Phosphatidylglycerophosphate transport via ABC system (n-C18:1, periplasm) (PGP181abcpp)
   ATP [cytosol] + H2O [cytosol] + Phosphatidylglycerophosphate (dioctadec-11-enoyl, n-C18:1) [cytosol] => ADP [cytosol] + H+ [cytosol] + Phosphatidylglycerophosphate (dioctadec-11-enoyl, n-C18:1) [periplasm] + Phosphate [cytosol]
   Genes: k141_129_32
   MetaNetX MNXR102558

149. Phosphate transport in via three Na+ symporter (periplasm) (PIt7ipp)
   3 Sodium [periplasm] + Phosphate [periplasm] => 3 Sodium [cytosol] + Phosphate [cytosol]
   Genes: k141_18_13
   MetaNetX MNXR102874

150. Inorganic diphosphatase (one proton translocation) (periplasm) (PPA_1pp), EC 3.6.1.1
   H2O [cytosol] + Diphosphate [cytosol] => H+ [periplasm] + 2 Phosphate [cytosol]
   Genes: k141_129_6
   Rhea 24576, 24577; KEGG R00004; MetaNetX MNXR100808

151. L-Prolinylglycine (Pro-Gly) transport via ABC system (periplasm) (PROGLYabcpp)
   ATP [cytosol] + H2O [cytosol] + L-Prolinylglycine [periplasm] => ADP [cytosol] + H+ [cytosol] + Phosphate [cytosol] + L-Prolinylglycine [cytosol]
   Genes: k141_63_139
   MetaNetX MNXR103190

152. L-proline transport via ABC system (periplasm) (PROabcpp)
   ATP [cytosol] + H2O [cytosol] + L-Proline [periplasm] => ADP [cytosol] + H+ [cytosol] + Phosphate [cytosol] + L-Proline [cytosol]
   Genes: k141_13_5 or k141_52_8 or k141_85_33 or (k141_13_5 and k141_13_6) or (k141_13_5 and k141_13_6 and k141_13_7)
   Rhea 29815, 29816; MetaNetX MNXR103210

153. Putrescine transport via ABC system (periplasm) (PTRCabcpp), EC 3.6.3.31
   ATP [cytosol] + H2O [cytosol] + Putrescine [periplasm] => ADP [cytosol] + H+ [cytosol] + Phosphate [cytosol] + Putrescine [cytosol]
   Genes: k141_8_6 or (k141_17_32 and k141_8_4) or (k141_8_4 and k141_8_6) or (k141_8_5 and k141_8_6) or (k141_17_32 and k141_8_4 and k141_8_5) or (k141_84_15 and k141_8_4 and k141_8_5) or (k141_8_4 and k141_8_5 and k141_8_6)
   Rhea 29995, 29996; MetaNetX MNXR103338

154. P methyltoluene passive diffusion (P_XYLtpp)
   P-methyltoluene [periplasm] => P-methyltoluene [cytosol]
   MetaNetX MNXR103388

155. R 3 Hydroxyphenyl acid transport diffusion C100   periplasm (RHAP100tpp)
   3 Hydroxy 10 phenyldecanoic acid [periplasm] <=> 3 Hydroxy 10 phenyldecanoic acid [cytosol]

156. R 3 Hydroxyphenyl acid transport diffusion C50   periplasm (RHAP50tpp)
   3 Hydroxy 5 phenylpentanoic acic [periplasm] <=> 3 Hydroxy 5 phenylpentanoic acic [cytosol]

157. R 3 Hydroxyphenyl acid transport diffusion C60   periplasm (RHAP60tpp)
   3 Hydroxy 6 phenylhexanoic acid [periplasm] <=> 3 Hydroxy 6 phenylhexanoic acid [cytosol]

158. R 3 Hydroxyphenyl acid transport diffusion C70   periplasm (RHAP70tpp)
   3 Hydroxy 7 phenylheptanoic acid [periplasm] <=> 3 Hydroxy 7 phenylheptanoic acid [cytosol]

159. R 3 Hydroxyphenyl acid transport diffusion C80   periplasm (RHAP80tpp)
   3 Hydroxy 8 phenyloctanoic acid [periplasm] <=> 3 Hydroxy 8 phenyloctanoic acid [cytosol]

160. R 3 Hydroxyphenyl acid transport diffusion C90   periplasm (RHAP90tpp)
   3 Hydroxy 9 phenylnonanoic acid [periplasm] <=> 3 Hydroxy 9 phenylnonanoic acid [cytosol]

161. D-ribose transport via ABC system (periplasm) (RIBabcpp), EC 3.6.3.17
   ATP [cytosol] + H2O [cytosol] + D-Ribose [periplasm] => ADP [cytosol] + H+ [cytosol] + Phosphate [cytosol] + D-Ribose [cytosol]
   Genes: k141_129_11 or k141_51_27 or k141_83_100
   Rhea 29903, 29904; MetaNetX MNXR104034

162. L-rhamnose transport via proton symport (periplasm) (RMNtpp)
   H+ [periplasm] + L-Rhamnose [periplasm] => H+ [cytosol] + L-Rhamnose [cytosol]
   Genes: k141_6_20
   Rhea 29947, 29948; MetaNetX MNXR104041

163. Salmochelin S4 transport via ABC system periplasm (SALCHS4abcpp)
   ATP [cytosol] + H2O [cytosol] + Salmochelin-S4 [cytosol] => ADP [cytosol] + H+ [cytosol] + Phosphate [cytosol] + Salmochelin-S4 [periplasm]
   Genes: k141_129_32
   MetaNetX MNXR104260

164. Sulfite transport via ABC system (periplasm) (SO3abcpp)
   ATP [cytosol] + H2O [cytosol] + Sulfite [periplasm] => ADP [cytosol] + H+ [cytosol] + Phosphate [cytosol] + Sulfite [cytosol]
   Genes: k141_45_8
   MetaNetX MNXR104458

165. Sulfate transport via sodium symport (SO4t4pp_1)
   Sodium [periplasm] + Sulfate [periplasm] => Sodium [cytosol] + Sulfate [cytosol]
   Genes: k141_51_3

166. Sucrose transport via PEP:Pyr  (periplasm) (SUCptspp)
   Phosphoenolpyruvate [cytosol] + Sucrose [periplasm] => Pyruvate [cytosol] + Sucrose 6-phosphate [cytosol]
   Genes: k141_71_42
   MetaNetX MNXR104643

167. D-tartrate transport via proton symport (3 H) (periplasm) (TARTt2_3pp)
   3 H+ [periplasm] + D-tartrate [periplasm] => 3 H+ [cytosol] + D-tartrate [cytosol]
   Genes: k141_62_7
   MetaNetX MNXR104725

168. Thymidine transport in via proton symport (periplasm) (THMDt2pp)
   H+ [periplasm] + Thymidine [periplasm] => H+ [cytosol] + Thymidine [cytosol]
   Genes: k141_123_47
   Rhea 29955, 29956; MetaNetX MNXR104818

169. L-threonine transport via ABC system (periplasm) (THRabcpp)
   ATP [cytosol] + H2O [cytosol] + L-Threonine [periplasm] => ADP [cytosol] + H+ [cytosol] + Phosphate [cytosol] + L-Threonine [cytosol]
   Genes: k141_45_6 or (k141_45_6 and k141_51_27)
   MetaNetX MNXR104849

170. Trinitrotoluene transport via diffusion  periplasm to cytosol  irreversible (TNTtpp)
   2 4 6 Trinitrotoluene [periplasm] => 2 4 6 Trinitrotoluene [cytosol]

171. Toluene transport via diffusion (TOLtpp)
   Toluene [periplasm] => Toluene [cytosol]
   MetaNetX MNXR104917

172. Trehalose transport via PEP:Pyr PTS (periplasm) (TREptspp), EC 2.7.1.69
   Phosphoenolpyruvate [cytosol] + Trehalose [periplasm] => Pyruvate [cytosol] + Alpha,alpha'-Trehalose 6-phosphate [cytosol]
   Genes: k141_71_42
   MetaNetX MNXR104931

173. Tetracycline transport (TTRCYCt2pp)
   H+ [periplasm] + Tetracycline [periplasm] => H+ [cytosol] + Tetracycline [cytosol]

174. Uric acid transporter (URATEtpp)
   H+ [periplasm] + Urate [periplasm] => H+ [cytosol] + Urate [cytosol]
   Genes: k141_127_42

175. Uracil transport in via proton symport (periplasm) (URAt2pp)
   H+ [periplasm] + Uracil [periplasm] => H+ [cytosol] + Uracil [cytosol]
   Genes: k141_127_42 or k141_75_121
   Rhea 29239, 29240; MetaNetX MNXR105148

176. Urea transport via facilitate diffusion (periplasm) (UREAtpp)
   Urea [periplasm] <=> Urea [cytosol]
   Genes: k141_61_166
   Rhea 32799, 32800; MetaNetX MNXR105156

177. Uridine transport in via proton symport (periplasm) (URIt2pp)
   H+ [periplasm] + Uridine [periplasm] => H+ [cytosol] + Uridine [cytosol]
   Genes: k141_123_47
   Rhea 29951, 29952; MetaNetX MNXR105166

178. L-valine transport via ABC system (periplasm) (VALabcpp)
   ATP [cytosol] + H2O [cytosol] + L-Valine [periplasm] => ADP [cytosol] + H+ [cytosol] + Phosphate [cytosol] + L-Valine [cytosol]
   Genes: k141_45_6 or k141_52_8 or (k141_45_6 and k141_51_27) or (k141_45_6 and k141_85_33)
   Rhea 29803, 29804; MetaNetX MNXR105187

179. Xanthine transport in via proton symport (periplasm) (XANt2pp)
   H+ [periplasm] + Xanthine [periplasm] => H+ [cytosol] + Xanthine [cytosol]
   Genes: k141_127_42 or k141_75_121
   Rhea 29663, 29664; MetaNetX MNXR105227

180. Xanthosine transport via proton symport (periplasm) (XTSNt2rpp)
   H+ [periplasm] + Xanthosine [periplasm] => H+ [cytosol] + Xanthosine [cytosol]
   Genes: k141_123_47
   Rhea 28939, 28940; MetaNetX MNXR105246

181. D-xylose transport in via proton symport (periplasm) (XYLt2pp)
   H+ [periplasm] + D-Xylose [periplasm] => H+ [cytosol] + D-Xylose [cytosol]
   Genes: k141_123_111 or k141_63_437
   Rhea 28959, 28960; MetaNetX MNXR105271

182. 4-hydroxybenzoate transport out via antiporter (4HBZt3pp)
   4-Hydroxybenzoate [cytosol] + H+ [periplasm] => 4-Hydroxybenzoate [periplasm] + H+ [cytosol]
   Genes: k141_7_5

183. UHBZ1t LPAREN pp RPAREN (UHBZ1t_pp)
   4-Hydroxybenzoate [periplasm] + H+ [periplasm] => 4-Hydroxybenzoate [cytosol] + H+ [cytosol]
   MetaNetX MNXR105109

184. Autoinducer-2 ABC transporter (AI2abcpp)
   ATP [cytosol] + H2O [cytosol] + (2R,4S)-2-methyl-2,3,3,4-tetrahydroxytetrahydrofuran [periplasm] => ADP [cytosol] + H+ [cytosol] + (2R,4S)-2-methyl-2,3,3,4-tetrahydroxytetrahydrofuran [cytosol] + Phosphate [cytosol]
   Genes: k141_51_27

185. Quorum signal AI-2 exporter (AI2tpp)
   (2R,4S)-2-methyl-2,3,3,4-tetrahydroxytetrahydrofuran [cytosol] => (2R,4S)-2-methyl-2,3,3,4-tetrahydroxytetrahydrofuran [periplasm]

186. L-arabinose transport via ABC system (periplasm) (ARBabcpp), EC 3.6.3.17
   L-Arabinose [periplasm] + ATP [cytosol] + H2O [cytosol] => ADP [cytosol] + L-Arabinose [cytosol] + H+ [cytosol] + Phosphate [cytosol]
   Genes: k141_33_182 or k141_83_100
   MetaNetX MNXR95935

187. L-arabinose transport via proton antiport (periplasm) (ARBt3ipp)
   L-Arabinose [cytosol] + H+ [periplasm] => L-Arabinose [periplasm] + H+ [cytosol]
   Genes: k141_115_28
   MetaNetX MNXR95937

188. L-arabinose transport via proton symport (periplasm) (ARBt2rpp)
   L-Arabinose [periplasm] + H+ [periplasm] => L-Arabinose [cytosol] + H+ [cytosol]
   Genes: k141_38_94
   MetaNetX MNXR95936

189. Arsenate reversible transport via symport (periplasm) (ASO4rt2rpp)
   Arsenate [periplasm] + H+ [periplasm] => Arsenate [cytosol] + H+ [cytosol]
   Genes: k141_110_34
   MetaNetX MNXR96074

190. Arsenate transporter via sodium antiport (periplasm) (ASO4t4pp)
   Arsenate [cytosol] + Sodium [periplasm] => Arsenate [periplasm] + Sodium [cytosol]
   Genes: k141_63_428
   MetaNetX MNXR96075

191. Cadmium (Cd+2) transport out via proton antiport (periplasm) (CD2t4pp)
   Cadmium [cytosol] + H+ [periplasm] + Potassium [periplasm] => Cadmium [periplasm] + H+ [cytosol] + Potassium [cytosol]
   Genes: k141_45_135 or (k141_75_127 and k141_83_96)
   MetaNetX MNXR96498

192. Ammonium transport out via K+ antiport (periplasm) (NH4t4pp)
   Potassium [cytosol] + Ammonium [periplasm] => Potassium [periplasm] + Ammonium [cytosol]
   Genes: k141_51_8
   MetaNetX MNXR101952

193. Cobalt transport out via proton antiporter (periplasm) (COBALTt4pp)
   Co2+ [cytosol] + H+ [periplasm] + Potassium [periplasm] => Co2+ [periplasm] + H+ [cytosol] + Potassium [cytosol]
   Genes: k141_45_135 or (k141_75_127 and k141_83_96)
   MetaNetX MNXR96822

194. Iron(II) transport out via antiport (periplasm) (FE2t4pp)
   Fe2+ [cytosol] + H+ [periplasm] + Potassium [periplasm] => Fe2+ [periplasm] + H+ [cytosol] + Potassium [cytosol]
   Genes: k141_45_135 or (k141_75_127 and k141_83_96)
   MetaNetX MNXR99507

195. Iron (II) transport via ABC system (GTP) (periplasm) (FE2Gabcpp)
   Fe2+ [periplasm] + GTP [cytosol] + H2O [cytosol] => Fe2+ [cytosol] + GDP [cytosol] + H+ [cytosol] + Phosphate [cytosol]
   Genes: k141_65_130
   MetaNetX MNXR99502

196. H+/K+ gastric/non-gastric P-ATPase and ABC ATPase (periplasm) (HKtpp), EC 3.6.3.10, 3.6.3.12
   ATP [cytosol] + H2O [cytosol] + Potassium [periplasm] => ADP [cytosol] + H+ [periplasm] + Potassium [cytosol] + Phosphate [cytosol]
   Genes: k141_55_1 and k141_55_2 and k141_55_3
   Rhea 16777, 16778; MetaNetX MNXR100657

197. Nickel transport out via antiport (periplasm) (NI2t4pp)
   H+ [periplasm] + Potassium [periplasm] + Nickel [cytosol] => H+ [cytosol] + Potassium [cytosol] + Nickel [periplasm]
   Genes: k141_45_135 or (k141_75_127 and k141_83_96)
   MetaNetX MNXR101957

198. Zinc transport out via antiport (periplasm) (ZN2t4pp)
   H+ [periplasm] + Potassium [periplasm] + Zinc [cytosol] => H+ [cytosol] + Potassium [cytosol] + Zinc [periplasm]
   Genes: k141_45_135 or (k141_75_127 and k141_83_96)
   MetaNetX MNXR105279

199. D-carnitine transport via ABC system (periplasm) (CRNDabcpp)
   ATP [cytosol] + D-Carnitine [periplasm] + H2O [cytosol] => ADP [cytosol] + D-Carnitine [cytosol] + H+ [cytosol] + Phosphate [cytosol]
   Genes: (k141_13_5 and k141_13_6) or (k141_13_5 and k141_13_6 and k141_13_7)
   MetaNetX MNXR96902

200. L-carnitine/D-carnitine antiporter (periplasm) (CRNt8pp)
   D-Carnitine [cytosol] + L-Carnitine [periplasm] => D-Carnitine [periplasm] + L-Carnitine [cytosol]
   MetaNetX MNXR96909

201. Chromate transport via ABC system (periplasm) (CRO4abcpp)
   ATP [cytosol] + Chromate [periplasm] + H2O [cytosol] => ADP [cytosol] + Chromate [cytosol] + H+ [cytosol] + Phosphate [cytosol]
   Genes: k141_45_8
   MetaNetX MNXR96912

202. Chromate transport out via proton antiport (cytoplasm to periplasm) (CRO4t3pp)
   Chromate [cytosol] + H+ [periplasm] => Chromate [periplasm] + H+ [cytosol]
   Genes: k141_124_10
   MetaNetX MNXR96913

203. L-cysteine export via ABC system (cytoplasm to periplasm) (CYSabc2pp), EC 3.6.3.21
   ATP [cytosol] + L-Cysteine [cytosol] + H2O [cytosol] => ADP [cytosol] + L-Cysteine [periplasm] + H+ [cytosol] + Phosphate [cytosol]
   Genes: k141_123_6 or k141_129_32 or (k141_123_6 and k141_14_23) or (k141_129_32 and k141_14_23) or (k141_14_23 and k141_8_21)
   Rhea 29783, 29784; MetaNetX MNXR97026

204. L-cysteine uptake via ABC system (periplasm) (CYSabcpp), EC 3.6.3.21
   ATP [cytosol] + L-Cysteine [periplasm] + H2O [cytosol] => ADP [cytosol] + L-Cysteine [cytosol] + H+ [cytosol] + Phosphate [cytosol]
   Genes: k141_129_11
   Rhea 29783, 29784; MetaNetX MNXR97025

205. D-arabinose transport via ABC system (periplasm) (DARBabcpp)
   D Arabinose [periplasm] + ATP [cytosol] + H2O [cytosol] => ADP [cytosol] + D Arabinose [cytosol] + H+ [cytosol] + Phosphate [cytosol]
   Genes: k141_33_182
   MetaNetX MNXR95934

206. D-arabinose transport via proton antiport (periplasm) (DARBt3ipp)
   D Arabinose [cytosol] + H+ [periplasm] => D Arabinose [periplasm] + H+ [cytosol]
   Genes: k141_115_28
   MetaNetX MNXR97149

207. D-arabinose transport via proton symport (periplasm) (DARBt2rpp)
   D Arabinose [periplasm] + H+ [periplasm] => D Arabinose [cytosol] + H+ [cytosol]
   Genes: k141_38_94
   MetaNetX MNXR97148

208. Glycine betaine transport via ABC system (periplasm) (GLYBabcpp)
   ATP [cytosol] + Glycine betaine [periplasm] + H2O [cytosol] => ADP [cytosol] + Glycine betaine [cytosol] + H+ [cytosol] + Phosphate [cytosol]
   Genes: k141_13_5 or (k141_13_5 and k141_13_6) or (k141_13_5 and k141_13_6 and k141_13_7)
   Rhea 32783, 32784; MetaNetX MNXR100314

209. Glycine betaine transport via proton antiport (periplasm) (GLYBt3pp)
   Glycine betaine [cytosol] + H+ [periplasm] => Glycine betaine [periplasm] + H+ [cytosol]

210. Glycine transport in via sodium symport (periplasm) (GLYt4pp)
   Glycine [periplasm] + Sodium [periplasm] => Glycine [cytosol] + Sodium [cytosol]
   Genes: k141_127_39
   MetaNetX MNXR100351

211. Glycine transport via facillitated diffusion (GLYtpp)
   Glycine [cytosol] <=> Glycine [periplasm]
   Genes: k141_61_166

212. Glutathione export via ABC system (cytoplasm to periplasm) (GTHRDabc2pp)
   ATP [cytosol] + Reduced glutathione [cytosol] + H2O [cytosol] => ADP [cytosol] + Reduced glutathione [periplasm] + H+ [cytosol] + Phosphate [cytosol]
   Genes: k141_123_6 or k141_129_32 or (k141_123_6 and k141_14_23) or (k141_129_32 and k141_14_23) or (k141_14_23 and k141_8_21)
   Rhea 29787, 29788; MetaNetX MNXR100447

213. Reduced glutathione via ABC system (periplasm) (GTHRDabcpp)
   ATP [cytosol] + Reduced glutathione [periplasm] + H2O [cytosol] => ADP [cytosol] + Reduced glutathione [cytosol] + H+ [cytosol] + Phosphate [cytosol]
   Genes: k141_93_56
   Rhea 29787, 29788; MetaNetX MNXR100448

214. L-lysine transport via ABC system (periplasm) (LYSabcpp), EC 3.6.3.21
   ATP [cytosol] + H2O [cytosol] + L-Lysine [periplasm] => ADP [cytosol] + H+ [cytosol] + L-Lysine [cytosol] + Phosphate [cytosol]
   Genes: k141_129_11 or k141_45_8
   Rhea 29887, 29888; MetaNetX MNXR101265

215. L-lysine transport out via proton antiport (cytoplasm to periplasm) (LYSt3pp)
   H+ [periplasm] + L-Lysine [cytosol] => H+ [cytosol] + L-Lysine [periplasm]
   Genes: k141_75_85
   MetaNetX MNXR101267

216. Melibiose transport in via symport (periplasm) (MELIBt2pp)
   H+ [periplasm] + Melibiose [periplasm] => H+ [cytosol] + Melibiose [cytosol]
   MetaNetX MNXR138587

217. Melibiose transport in via antiport (periplasm) (MELIBt3ipp)
   H+ [periplasm] + Melibiose [cytosol] => H+ [cytosol] + Melibiose [periplasm]
   Genes: k141_115_28
   MetaNetX MNXR138588

218. Manganese transport in via permease (no H+) (MN2tipp)
   Manganese [cytosol] => Manganese [periplasm]
   Genes: k141_103_177

219. Manganese (Mn+2) transport in via proton symport (periplasm) (MNt2pp)
   H+ [periplasm] + Manganese [periplasm] => H+ [cytosol] + Manganese [cytosol]
   Genes: k141_49_14 or k141_71_59
   Rhea 29007, 29008; MetaNetX MNXR101681

220. Protoheme transport via ABC system  periplasm to cytosol (PHEME2abcpp)
   ATP [cytosol] + H2O [cytosol] + Protoheme [periplasm] => ADP [cytosol] + H+ [cytosol] + Protoheme [cytosol] + Phosphate [cytosol]
   Genes: k141_83_37 and k141_85_86

221. Protoheme transport via ABC system (periplasm) (PHEMEabcpp), EC 3.6.3.41
   ATP [cytosol] + H2O [cytosol] + Protoheme [cytosol] => ADP [cytosol] + H+ [cytosol] + Protoheme [periplasm] + Phosphate [cytosol]
   Genes: k141_93_56
   Rhea 19261, 19262; MetaNetX MNXR102624

222. Spermidine transport via ABC system (periplasm) (SPMDabcpp), EC 3.6.3.31
   ATP [cytosol] + H2O [cytosol] + Spermidine [periplasm] => ADP [cytosol] + H+ [cytosol] + Phosphate [cytosol] + Spermidine [cytosol]
   Genes: k141_8_6 or (k141_8_4 and k141_8_6) or (k141_8_5 and k141_8_6) or (k141_8_4 and k141_8_5 and k141_8_6)
   Rhea 29999, 30000; MetaNetX MNXR104494

223. Spermidine transport out via proton antiport (periplasm) (SPMDt3pp)
   H+ [periplasm] + Spermidine [cytosol] => H+ [cytosol] + Spermidine [periplasm]
   Rhea 28735, 28736; MetaNetX MNXR104497